Biosynthesis of amino acids - Achromobacter pestifer
KEGG pathway apes01230
Organism: Achromobacter pestifer (Prokaryotes > Bacteria > Betaproteobacteria > Achromobacter)
Projected from a reference pathway through KEGG orthologs, so not all of it need apply to this organism.
Class: Pathway map

This map presents a modular architecture of the biosynthesis pathways of twenty amino acids, which may be viewed as consisting of the core part and its extensions. The core part is the KEGG module for conversion of three-carbon compounds from glyceraldehyde-3P to pyruvate, together with the pathways around serine and glycine. This KEGG module is the most conserved one in the KEGG MODULE database and is found in almost all the completely sequenced genomes. The extensions are the pathways containing the reaction modules RM001, RM033, RM032, and RM002 for biosynthesis of branched-chain amino acids (left) and basic amino acids (bottom), and the pathways for biosynthesis of histidine and aromatic amino acids (top right). It is interesting to note that the so-called essential amino acids that cannot be synthesized in human and other organisms generally appear in these extensions. Furthermore, the bottom extension of basic amino acids appears to be most divergent containing multiple pathways for lysine biosynthesis and multiple gene sets for arginine biosynthesis.

Valine/isoleucine biosynthesis, pyruvate => valine / 2-oxobutanoate => isoleucine (module M00019, complete in this genome):
1. Pyruvate => (S)-2-Acetolactate. (S)-2-Acetolactate + CO2 <=> 2 Pyruvate (R00226, EC 2.2.1.6). Catalysed by acetolactate synthase I/II/III large subunit: FOC84_06600, FOC84_08355, FOC84_09825, ilvB (FOC84_12515), FOC84_18330, FOC84_18680, FOC84_20745, FOC84_20875, FOC84_22500, FOC84_30215, FOC84_30240, FOC84_30485; acetolactate synthase I/III small subunit: ilvN (FOC84_06595).
2. (S)-2-Acetolactate <=> 3-Hydroxy-3-methyl-2-oxobutanoic acid (R05071, EC 1.1.1.86). Catalysed by ketol-acid reductoisomerase: ilvC (FOC84_06590).
3. 3-Hydroxy-3-methyl-2-oxobutanoic acid => (R)-2,3-Dihydroxy-3-methylbutanoate. (R)-2,3-Dihydroxy-3-methylbutanoate + NADP+ <=> 3-Hydroxy-3-methyl-2-oxobutanoic acid + NADPH + H+ (R04440, EC 1.1.1.86). Catalysed by ketol-acid reductoisomerase: ilvC.
Alternative to steps 2-3: (S)-2-Acetolactate => (R)-2,3-Dihydroxy-3-methylbutanoate. (R)-2,3-Dihydroxy-3-methylbutanoate + NADP+ <=> (S)-2-Acetolactate + NADPH + H+ (R04439, EC 1.1.1.86). Catalysed by ketol-acid reductoisomerase: ilvC.
4. (R)-2,3-Dihydroxy-3-methylbutanoate => 3-Methyl-2-oxobutanoic acid. (R)-2,3-Dihydroxy-3-methylbutanoate <=> 3-Methyl-2-oxobutanoic acid + H2O (R04441, EC 4.2.1.9). Catalysed by dihydroxy-acid dehydratase: ilvD (FOC84_08560), ilvD (FOC84_15760), FOC84_26560.
5. 3-Methyl-2-oxobutanoic acid <=> L-Valine. L-Valine + 2-Oxoglutarate <=> 3-Methyl-2-oxobutanoic acid + L-Glutamate (R01214, EC 2.6.1.42). Catalysed by branched-chain amino acid aminotransferase: FOC84_05050, FOC84_07340.
6. New starting compound: 2-Oxobutanoate => (S)-2-Aceto-2-hydroxybutanoate. Pyruvate + 2-Oxobutanoate <=> (S)-2-Aceto-2-hydroxybutanoate + CO2 (R08648, EC 2.2.1.6). Catalysed by acetolactate synthase I/II/III large subunit: FOC84_06600, FOC84_08355, FOC84_09825, ilvB, FOC84_18330, FOC84_18680, FOC84_20745, FOC84_20875, FOC84_22500, FOC84_30215, FOC84_30240, FOC84_30485; acetolactate synthase I/III small subunit: ilvN.
7. (S)-2-Aceto-2-hydroxybutanoate <=> (R)-3-Hydroxy-3-methyl-2-oxopentanoate (R05069, EC 1.1.1.86). Catalysed by ketol-acid reductoisomerase: ilvC.
8. (R)-3-Hydroxy-3-methyl-2-oxopentanoate => (R)-2,3-Dihydroxy-3-methylpentanoate. (R)-2,3-Dihydroxy-3-methylpentanoate + NADP+ <=> (R)-3-Hydroxy-3-methyl-2-oxopentanoate + NADPH + H+ (R05068, EC 1.1.1.86). Catalysed by ketol-acid reductoisomerase: ilvC.
9. (R)-2,3-Dihydroxy-3-methylpentanoate => (S)-3-Methyl-2-oxopentanoic acid. (R)-2,3-Dihydroxy-3-methylpentanoate <=> (S)-3-Methyl-2-oxopentanoic acid + H2O (R05070, EC 4.2.1.9). Catalysed by dihydroxy-acid dehydratase: ilvD, FOC84_26560.
10. (S)-3-Methyl-2-oxopentanoic acid <=> L-Isoleucine. L-Isoleucine + 2-Oxoglutarate <=> (S)-3-Methyl-2-oxopentanoic acid + L-Glutamate (R02199, EC 2.6.1.42). Catalysed by branched-chain amino acid aminotransferase: FOC84_05050, FOC84_07340.

Lysine biosynthesis, succinyl-DAP pathway, aspartate => lysine (module M00016, complete in this genome):
1. L-Aspartate => 4-Phospho-L-aspartate. ATP + L-Aspartate <=> ADP + 4-Phospho-L-aspartate (R00480, EC 2.7.2.4). Catalysed by aspartate kinase: FOC84_23140.
2. 4-Phospho-L-aspartate => L-Aspartate 4-semialdehyde. L-Aspartate 4-semialdehyde + Orthophosphate + NADP+ <=> 4-Phospho-L-aspartate + NADPH + H+ (R02291, EC 1.2.1.11). Catalysed by aspartate-semialdehyde dehydrogenase: asd (FOC84_01730).
3. L-Aspartate 4-semialdehyde => (2S,4S)-4-Hydroxy-2,3,4,5-tetrahydrodipicolinate. L-Aspartate 4-semialdehyde + Pyruvate <=> (2S,4S)-4-Hydroxy-2,3,4,5-tetrahydrodipicolinate + H2O (R10147, EC 4.3.3.7). Catalysed by 4-hydroxy-tetrahydrodipicolinate synthase: FOC84_04925, FOC84_06930, FOC84_09020, dapA (FOC84_13610), FOC84_16420, FOC84_16950, FOC84_22825.
4. (2S,4S)-4-Hydroxy-2,3,4,5-tetrahydrodipicolinate => 2,3,4,5-Tetrahydrodipicolinate. 2,3,4,5-Tetrahydrodipicolinate + NAD+ + H2O <=> (2S,4S)-4-Hydroxy-2,3,4,5-tetrahydrodipicolinate + NADH + H+ (R04198, EC 1.17.1.8). Catalysed by 4-hydroxy-tetrahydrodipicolinate reductase: dapB (FOC84_07055). Alternatively: 2,3,4,5-Tetrahydrodipicolinate + NADP+ + H2O <=> (2S,4S)-4-Hydroxy-2,3,4,5-tetrahydrodipicolinate + NADPH + H+ (R04199, EC 1.17.1.8). Catalysed by 4-hydroxy-tetrahydrodipicolinate reductase: dapB.
5. 2,3,4,5-Tetrahydrodipicolinate => N-Succinyl-2-L-amino-6-oxoheptanedioate. Succinyl-CoA + 2,3,4,5-Tetrahydrodipicolinate + H2O <=> CoA + N-Succinyl-2-L-amino-6-oxoheptanedioate (R04365, EC 2.3.1.117). Catalysed by 2,3,4,5-tetrahydropyridine-2,6-dicarboxylate N-succinyltransferase: dapD (FOC84_10890), dapD (FOC84_25550).
6. N-Succinyl-2-L-amino-6-oxoheptanedioate => N-Succinyl-LL-2,6-diaminoheptanedioate. N-Succinyl-LL-2,6-diaminoheptanedioate + 2-Oxoglutarate <=> N-Succinyl-2-L-amino-6-oxoheptanedioate + L-Glutamate (R04475, EC 2.6.1.17). Catalysed by acetylornithine/N-succinyldiaminopimelate aminotransferase: FOC84_02685, FOC84_12430; N-succinyldiaminopimelate aminotransferase: FOC84_25555.
7. N-Succinyl-LL-2,6-diaminoheptanedioate => LL-2,6-Diaminoheptanedioate. N-Succinyl-LL-2,6-diaminoheptanedioate + H2O <=> Succinate + LL-2,6-Diaminoheptanedioate (R02734, EC 3.5.1.18). Catalysed by succinyl-diaminopimelate desuccinylase: FOC84_04395, dapE (FOC84_25545).
8. LL-2,6-Diaminoheptanedioate <=> meso-2,6-Diaminoheptanedioate (R02735, EC 5.1.1.7). Catalysed by diaminopimelate epimerase: dapF (FOC84_13980).
9. meso-2,6-Diaminoheptanedioate => L-Lysine. meso-2,6-Diaminoheptanedioate <=> L-Lysine + CO2 (R00451, EC 4.1.1.20). Catalysed by diaminopimelate decarboxylase: lysA (FOC84_13475), lysA (FOC84_25110).

Histidine biosynthesis, PRPP => histidine (module M00026, complete in this genome):
1. 5-Phospho-alpha-D-ribose 1-diphosphate => 1-(5-Phospho-D-ribosyl)-ATP. 1-(5-Phospho-D-ribosyl)-ATP + Diphosphate <=> ATP + 5-Phospho-alpha-D-ribose 1-diphosphate (R01071, EC 2.4.2.17). Catalysed by ATP phosphoribosyltransferase: FOC84_11845; ATP phosphoribosyltransferase regulatory subunit: FOC84_02010.
2. 1-(5-Phospho-D-ribosyl)-ATP => Phosphoribosyl-AMP. 1-(5-Phospho-D-ribosyl)-ATP + H2O <=> Phosphoribosyl-AMP + Diphosphate (R04035, EC 3.6.1.31). Catalysed by phosphoribosyl-ATP pyrophosphohydrolase: FOC84_11885.
3. Phosphoribosyl-AMP => 5-(5-Phospho-D-ribosylaminoformimino)-1-(5-phosphoribosyl)-imidazole-4-carboxamide. Phosphoribosyl-AMP + H2O <=> 5-(5-Phospho-D-ribosylaminoformimino)-1-(5-phosphoribosyl)-imidazole-4-carboxamide (R04037, EC 3.5.4.19). Catalysed by phosphoribosyl-AMP cyclohydrolase: hisI (FOC84_11880).
4. 5-(5-Phospho-D-ribosylaminoformimino)-1-(5-phosphoribosyl)-imidazole-4-carboxamide <=> N-(5'-Phospho-D-1'-ribulosylformimino)-5-amino-1-(5''-phospho-D-ribosyl)-4-imidazolecarboxamide (R04640, EC 5.3.1.16). Catalysed by phosphoribosylformimino-5-aminoimidazole carboxamide ribotide isomerase: hisA (FOC84_11870).
5. N-(5'-Phospho-D-1'-ribulosylformimino)-5-amino-1-(5''-phospho-D-ribosyl)-4-imidazolecarboxamide => D-erythro-1-(Imidazol-4-yl)glycerol 3-phosphate. N-(5'-Phospho-D-1'-ribulosylformimino)-5-amino-1-(5''-phospho-D-ribosyl)-4-imidazolecarboxamide + L-Glutamine <=> D-erythro-1-(Imidazol-4-yl)glycerol 3-phosphate + 1-(5'-Phosphoribosyl)-5-amino-4-imidazolecarboxamide + L-Glutamate (R04558, EC 4.3.2.10). Catalysed by imidazole glycerol-phosphate synthase subunit HisF: hisF (FOC84_11875); imidazole glycerol-phosphate synthase subunit HisH: hisH (FOC84_11865).
6. D-erythro-1-(Imidazol-4-yl)glycerol 3-phosphate => 3-(Imidazol-4-yl)-2-oxopropyl phosphate. D-erythro-1-(Imidazol-4-yl)glycerol 3-phosphate <=> 3-(Imidazol-4-yl)-2-oxopropyl phosphate + H2O (R03457, EC 4.2.1.19). Catalysed by imidazoleglycerol-phosphate dehydratase: hisB (FOC84_11860).
7. 3-(Imidazol-4-yl)-2-oxopropyl phosphate => L-Histidinol phosphate. L-Histidinol phosphate + 2-Oxoglutarate <=> 3-(Imidazol-4-yl)-2-oxopropyl phosphate + L-Glutamate (R03243, EC 2.6.1.9). Catalysed by histidinol-phosphate aminotransferase: FOC84_02035, FOC84_04015, FOC84_11855, FOC84_16885.
8. L-Histidinol phosphate => L-Histidinol. L-Histidinol phosphate + H2O <=> L-Histidinol + Orthophosphate (R03013, EC 3.1.3.15). Catalysed by histidinol-phosphatase: hisN (FOC84_13055); histidinol-phosphatase: FOC84_07850.
9. L-Histidinol => L-Histidinal. L-Histidinol + NAD+ <=> L-Histidinal + NADH + H+ (R03012, EC 1.1.1.23). Catalysed by histidinol dehydrogenase: hisD (FOC84_11850).
10. L-Histidinal => L-Histidine. L-Histidinal + H2O + NAD+ <=> L-Histidine + NADH + H+ (R01163, EC 1.1.1.23). Catalysed by histidinol dehydrogenase: hisD.

Shikimate pathway, phosphoenolpyruvate + erythrose-4P => chorismate (module M00022, complete in this genome):
1. Phosphoenolpyruvate + D-Erythrose 4-phosphate => 2-Dehydro-3-deoxy-D-arabino-heptonate 7-phosphate. Phosphoenolpyruvate + D-Erythrose 4-phosphate + H2O <=> 2-Dehydro-3-deoxy-D-arabino-heptonate 7-phosphate + Orthophosphate (R01826, EC 2.5.1.54). Catalysed by 3-deoxy-7-phosphoheptulonate synthase: aroG (FOC84_03025), FOC84_29105.
2. 2-Dehydro-3-deoxy-D-arabino-heptonate 7-phosphate => 3-Dehydroquinate. 2-Dehydro-3-deoxy-D-arabino-heptonate 7-phosphate <=> 3-Dehydroquinate + Orthophosphate (R03083, EC 4.2.3.4). Catalysed by 3-dehydroquinate synthase: aroB (FOC84_13500).
3. 3-Dehydroquinate => 3-Dehydroshikimate. 3-Dehydroquinate <=> 3-Dehydroshikimate + H2O (R03084, EC 4.2.1.10). Catalysed by 3-dehydroquinate dehydratase II: aroQ (FOC84_09405).
4. 3-Dehydroshikimate => Shikimate. Shikimate + NADP+ <=> 3-Dehydroshikimate + NADPH + H+ (R02413, EC 1.1.1.25). Catalysed by shikimate dehydrogenase: aroE (FOC84_09460).
5. Shikimate => Shikimate 3-phosphate. ATP + Shikimate <=> ADP + Shikimate 3-phosphate (R02412, EC 2.7.1.71). Catalysed by shikimate kinase: FOC84_13495.
6. Shikimate 3-phosphate => 5-O-(1-Carboxyvinyl)-3-phosphoshikimate. Phosphoenolpyruvate + Shikimate 3-phosphate <=> Orthophosphate + 5-O-(1-Carboxyvinyl)-3-phosphoshikimate (R03460, EC 2.5.1.19). Catalysed by 3-phosphoshikimate 1-carboxyvinyltransferase: aroA (FOC84_04005).
7. 5-O-(1-Carboxyvinyl)-3-phosphoshikimate => Chorismate. 5-O-(1-Carboxyvinyl)-3-phosphoshikimate <=> Chorismate + Orthophosphate (R01714, EC 4.2.3.5). Catalysed by chorismate synthase: aroC (FOC84_01805).

Tryptophan biosynthesis, chorismate => tryptophan (module M00023, complete in this genome):
1. Chorismate => Anthranilate. Chorismate + Ammonia <=> Anthranilate + Pyruvate + H2O (R00985, EC 4.1.3.27). Catalysed by anthranilate synthase component I: FOC84_11105; anthranilate synthase component II: FOC84_11110. Alternatively: Chorismate + L-Glutamine <=> Anthranilate + Pyruvate + L-Glutamate (R00986, EC 4.1.3.27). Catalysed by anthranilate synthase component I: FOC84_11105; anthranilate synthase component II: FOC84_11110.
2. Anthranilate => N-(5-Phospho-D-ribosyl)anthranilate. N-(5-Phospho-D-ribosyl)anthranilate + Diphosphate <=> Anthranilate + 5-Phospho-alpha-D-ribose 1-diphosphate (R01073, EC 2.4.2.18). Catalysed by anthranilate phosphoribosyltransferase: trpD (FOC84_11115).
3. N-(5-Phospho-D-ribosyl)anthranilate <=> 1-(2-Carboxyphenylamino)-1-deoxy-D-ribulose 5-phosphate (R03509, EC 5.3.1.24). Catalysed by phosphoribosylanthranilate isomerase: FOC84_01710.
4. 1-(2-Carboxyphenylamino)-1-deoxy-D-ribulose 5-phosphate => Indoleglycerol phosphate. 1-(2-Carboxyphenylamino)-1-deoxy-D-ribulose 5-phosphate <=> Indoleglycerol phosphate + CO2 + H2O (R03508, EC 4.1.1.48). Catalysed by indole-3-glycerol phosphate synthase: trpC (FOC84_11120).
5. Indoleglycerol phosphate => L-Tryptophan. L-Serine + Indoleglycerol phosphate <=> L-Tryptophan + D-Glyceraldehyde 3-phosphate + H2O (R02722, EC 4.2.1.20). Catalysed by tryptophan synthase alpha chain: FOC84_04950, FOC84_18770; tryptophan synthase beta chain: trpB (FOC84_04955), trpB (FOC84_18765).

Ornithine biosynthesis, glutamate => ornithine (module M00028, complete in this genome):
1. L-Glutamate => N-Acetyl-L-glutamate. Acetyl-CoA + L-Glutamate <=> CoA + N-Acetyl-L-glutamate (R00259, EC 2.3.1.1). Catalysed by glutamate N-acetyltransferase / amino-acid N-acetyltransferase: argJ (FOC84_15920); amino-acid N-acetyltransferase: argA (FOC84_02530).
2. N-Acetyl-L-glutamate => N-Acetyl-L-glutamate 5-phosphate. ATP + N-Acetyl-L-glutamate <=> ADP + N-Acetyl-L-glutamate 5-phosphate (R02649, EC 2.7.2.8). Catalysed by acetylglutamate kinase: argB (FOC84_14425).
3. N-Acetyl-L-glutamate 5-phosphate => N-Acetyl-L-glutamate 5-semialdehyde. N-Acetyl-L-glutamate 5-semialdehyde + Orthophosphate + NADP+ <=> N-Acetyl-L-glutamate 5-phosphate + NADPH + H+ (R03443, EC 1.2.1.38). Catalysed by N-acetyl-gamma-glutamyl-phosphate reductase: FOC84_09205, argC (FOC84_30525).
4. N-Acetyl-L-glutamate 5-semialdehyde => N-Acetylornithine. N-Acetylornithine + 2-Oxoglutarate <=> N-Acetyl-L-glutamate 5-semialdehyde + L-Glutamate (R02283, EC 2.6.1.11). Catalysed by acetylornithine/N-succinyldiaminopimelate aminotransferase: FOC84_02685, FOC84_12430.
5. N-Acetylornithine => L-Ornithine. N-Acetylornithine + H2O <=> Acetate + L-Ornithine (R00669, EC 3.5.1.16). Catalysed by acetylornithine deacetylase: argE (FOC84_04960), argE (FOC84_08085), argE (FOC84_18340), argE (FOC84_30440). Alternatively: N-Acetylornithine + L-Glutamate <=> L-Ornithine + N-Acetyl-L-glutamate (R02282, EC 2.3.1.35). Catalysed by glutamate N-acetyltransferase / amino-acid N-acetyltransferase: argJ.

Glycolysis, core module involving three-carbon compounds (module M00002, complete in this genome):
1. Glycerone phosphate <=> D-Glyceraldehyde 3-phosphate. D-Glyceraldehyde 3-phosphate <=> Glycerone phosphate (R01015, EC 5.3.1.1). Catalysed by triosephosphate isomerase (TIM): FOC84_06360.
2. D-Glyceraldehyde 3-phosphate <=> 3-Phospho-D-glyceroyl phosphate. D-Glyceraldehyde 3-phosphate + Orthophosphate + NAD+ <=> 3-Phospho-D-glyceroyl phosphate + NADH + H+ (R01061, EC 1.2.1.12). Catalysed by glyceraldehyde 3-phosphate dehydrogenase (phosphorylating): gap (FOC84_20405).
3. 3-Phospho-D-glyceroyl phosphate <=> 3-Phospho-D-glycerate. ATP + 3-Phospho-D-glycerate <=> ADP + 3-Phospho-D-glyceroyl phosphate (R01512, EC 2.7.2.3). Catalysed by phosphoglycerate kinase: FOC84_20410.
4. 3-Phospho-D-glycerate <=> 2-Phospho-D-glycerate. 2-Phospho-D-glycerate <=> 3-Phospho-D-glycerate (R01518, EC 5.4.2.11). Catalysed by 2,3-bisphosphoglycerate-dependent phosphoglycerate mutase: gpmA (FOC84_14810); 2,3-bisphosphoglycerate-dependent phosphoglycerate mutase: FOC84_21005.
5. 2-Phospho-D-glycerate <=> Phosphoenolpyruvate. 2-Phospho-D-glycerate <=> Phosphoenolpyruvate + H2O (R00658, EC 4.2.1.11). Catalysed by enolase 1/2/3: eno (FOC84_04535).
6. Phosphoenolpyruvate => Pyruvate. ATP + Pyruvate <=> ADP + Phosphoenolpyruvate (R00200, EC 2.7.1.40). Catalysed by pyruvate kinase: pyk (FOC84_08015).

Threonine biosynthesis, aspartate => homoserine => threonine (module M00018, complete in this genome):
1. L-Aspartate => 4-Phospho-L-aspartate. Reaction R00480 (FOC84_23140), as in step 1 of module M00016.
2. 4-Phospho-L-aspartate => L-Aspartate 4-semialdehyde. Reaction R02291 (asd), as in step 2 of module M00016.
3. L-Aspartate 4-semialdehyde => L-Homoserine. L-Homoserine + NAD+ <=> L-Aspartate 4-semialdehyde + NADH + H+ (R01773, EC 1.1.1.3). Catalysed by homoserine dehydrogenase: FOC84_03065. Alternatively: L-Homoserine + NADP+ <=> L-Aspartate 4-semialdehyde + NADPH + H+ (R01775, EC 1.1.1.3). Catalysed by homoserine dehydrogenase: FOC84_03065.
4. L-Homoserine => O-Phospho-L-homoserine. ATP + L-Homoserine <=> ADP + O-Phospho-L-homoserine (R01771, EC 2.7.1.39). Catalysed by homoserine kinase type II: FOC84_01855.
5. O-Phospho-L-homoserine => L-Threonine. O-Phospho-L-homoserine + H2O <=> L-Threonine + Orthophosphate (R01466, EC 4.2.3.1). Catalysed by threonine synthase: FOC84_03060, FOC84_04780.

Pentose phosphate pathway, non-oxidative phase, fructose-6P => ribose-5P (module M00007, complete in this genome):
1. D-Fructose 6-phosphate + D-Glyceraldehyde 3-phosphate <=> D-Erythrose 4-phosphate + D-Xylulose 5-phosphate (R01067, EC 2.2.1.1). Catalysed by transketolase: tkt (FOC84_20400), FOC84_21645, FOC84_21650.
2. D-Erythrose 4-phosphate + D-Fructose 6-phosphate <=> Sedoheptulose 7-phosphate + D-Glyceraldehyde 3-phosphate. Sedoheptulose 7-phosphate + D-Glyceraldehyde 3-phosphate <=> D-Erythrose 4-phosphate + D-Fructose 6-phosphate (R08575, EC 2.2.1.2). Catalysed by transaldolase: tal (FOC84_20985).
3. Sedoheptulose 7-phosphate + D-Glyceraldehyde 3-phosphate <=> D-Ribose 5-phosphate + D-Xylulose 5-phosphate (R01641, EC 2.2.1.1). Catalysed by transketolase: tkt, FOC84_21645, FOC84_21650.
4. D-Xylulose 5-phosphate <=> D-Ribulose 5-phosphate. D-Ribulose 5-phosphate <=> D-Xylulose 5-phosphate (R01529, EC 5.1.3.1). Catalysed by ribulose-phosphate 3-epimerase: rpe (FOC84_11095).
5. D-Ribulose 5-phosphate <=> D-Ribose 5-phosphate. D-Ribose 5-phosphate <=> D-Ribulose 5-phosphate (R01056, EC 5.3.1.6). Catalysed by ribose 5-phosphate isomerase A: rpiA (FOC84_02550).

Serine biosynthesis, glycerate-3P => serine (module M00020, complete in this genome):
1. 3-Phospho-D-glycerate <=> 3-Phosphonooxypyruvate. 3-Phospho-D-glycerate + NAD+ <=> 3-Phosphonooxypyruvate + NADH + H+ (R01513, EC 1.1.1.95). Catalysed by D-3-phosphoglycerate dehydrogenase / 2-oxoglutarate reductase: FOC84_07245, serA (FOC84_10065), FOC84_24875, FOC84_28990.
2. 3-Phosphonooxypyruvate <=> O-Phospho-L-serine. O-Phospho-L-serine + 2-Oxoglutarate <=> 3-Phosphonooxypyruvate + L-Glutamate (R04173, EC 2.6.1.52). Catalysed by phosphoserine aminotransferase: serC (FOC84_04025), serC (FOC84_16965).
3. O-Phospho-L-serine => L-Serine. O-Phospho-L-serine + H2O <=> L-Serine + Orthophosphate (R00582, EC 3.1.3.3). Catalysed by phosphoserine phosphatase: serB (FOC84_05320), serB (FOC84_28460).

Phenylalanine biosynthesis, chorismate => phenylpyruvate => phenylalanine (module M00024, complete in this genome):
1. Chorismate <=> Prephenate (R01715, EC 5.4.99.5). Catalysed by chorismate mutase / prephenate dehydratase: pheA (FOC84_04020).
2. Prephenate => Phenylpyruvate. Prephenate <=> Phenylpyruvate + H2O + CO2 (R01373, EC 4.2.1.51). Catalysed by chorismate mutase / prephenate dehydratase: pheA.
3. Phenylpyruvate => L-Phenylalanine. L-Phenylalanine + 2-Oxoglutarate <=> Phenylpyruvate + L-Glutamate (R00694, EC 2.6.1.1, 2.6.1.57, 2.6.1.9). Catalysed by aspartate aminotransferase: FOC84_18325; histidinol-phosphate aminotransferase: FOC84_02035, FOC84_04015, FOC84_11855, FOC84_16885; aromatic-amino-acid transaminase: FOC84_22570, FOC84_25750.

Tyrosine biosynthesis, chorismate => HPP => tyrosine (module M00025, complete in this genome):
1. Chorismate => Prephenate. Reaction R01715 (pheA), as in step 1 of module M00024.
2. Prephenate => 3-(4-Hydroxyphenyl)pyruvate. Prephenate + NAD+ <=> 3-(4-Hydroxyphenyl)pyruvate + CO2 + NADH + H+ (R01728, EC 1.3.1.12). Catalysed by prephenate dehydrogenase: FOC84_04010.
3. 3-(4-Hydroxyphenyl)pyruvate => L-Tyrosine. L-Tyrosine + 2-Oxoglutarate <=> 3-(4-Hydroxyphenyl)pyruvate + L-Glutamate (R00734, EC 2.6.1.1, 2.6.1.57, 2.6.1.9). Catalysed by aspartate aminotransferase: FOC84_18325; histidinol-phosphate aminotransferase: FOC84_02035, FOC84_04015, FOC84_11855, FOC84_16885; aromatic-amino-acid transaminase: FOC84_22570, FOC84_25750.

Citrate cycle, first carbon oxidation, oxaloacetate => 2-oxoglutarate (module M00010, complete in this genome):
1. Oxaloacetate + Acetyl-CoA => Citrate. Citrate + CoA <=> Acetyl-CoA + H2O + Oxaloacetate (R00351, EC 2.3.3.1, 2.3.3.5). Catalysed by citrate synthase: FOC84_04425, FOC84_09970, FOC84_18500, FOC84_28860, FOC84_30035; 2-methylcitrate synthase: prpC (FOC84_04470).
2. Citrate => Isocitrate. Citrate <=> cis-Aconitate + H2O (R01325, EC 4.2.1.3). Catalysed by aconitate hydratase 2 / 2-methylisocitrate dehydratase: acnB (FOC84_23760); aconitate hydratase A / 2-methylisocitrate dehydratase: acnA (FOC84_15380), acnA (FOC84_19410), acnA (FOC84_23685). Then: Isocitrate <=> cis-Aconitate + H2O (R01900, EC 4.2.1.3). Catalysed by aconitate hydratase 2 / 2-methylisocitrate dehydratase: acnB; aconitate hydratase A / 2-methylisocitrate dehydratase: acnA. Alternatively: Citrate <=> Isocitrate (R01324, EC 4.2.1.3). Catalysed by aconitate hydratase 2 / 2-methylisocitrate dehydratase: acnB; aconitate hydratase A / 2-methylisocitrate dehydratase: acnA.
3. Isocitrate => 2-Oxoglutarate. Isocitrate + NADP+ <=> Oxalosuccinate + NADPH + H+ (R01899, EC 1.1.1.42). Catalysed by isocitrate dehydrogenase: icd (FOC84_06945), FOC84_30270. Then: Oxalosuccinate <=> 2-Oxoglutarate + CO2 (R00268, EC 1.1.1.42). Catalysed by isocitrate dehydrogenase: icd, FOC84_30270. Alternatively: Isocitrate + NADP+ <=> 2-Oxoglutarate + CO2 + NADPH + H+ (R00267, EC 1.1.1.42). Catalysed by isocitrate dehydrogenase: icd, FOC84_30270.

Proline biosynthesis, glutamate => proline (module M00015, complete in this genome):
1. L-Glutamate => L-Glutamyl 5-phosphate. ATP + L-Glutamate <=> ADP + L-Glutamyl 5-phosphate (R00239, EC 2.7.2.11). Catalysed by glutamate 5-kinase: FOC84_14865.
2. L-Glutamyl 5-phosphate => L-Glutamate 5-semialdehyde. L-Glutamate 5-semialdehyde + Orthophosphate + NADP+ <=> L-Glutamyl 5-phosphate + NADPH + H+ (R03313, EC 1.2.1.41). Catalysed by glutamate-5-semialdehyde dehydrogenase: FOC84_21835.
3. L-Glutamate 5-semialdehyde => (S)-1-Pyrroline-5-carboxylate. L-Glutamate 5-semialdehyde <=> (S)-1-Pyrroline-5-carboxylate + H2O (R03314). Non-enzymatic.
4. (S)-1-Pyrroline-5-carboxylate => L-Proline. L-Proline + NADP+ <=> (S)-1-Pyrroline-5-carboxylate + NADPH + H+ (R01251, EC 1.5.1.2). Catalysed by pyrroline-5-carboxylate reductase: FOC84_28845.

Arginine biosynthesis, ornithine => arginine (module M00844, complete in this genome):
1. Carbamoyl phosphate + L-Ornithine => L-Citrulline. Carbamoyl phosphate + L-Ornithine <=> Orthophosphate + L-Citrulline (R01398, EC 2.1.3.3). Catalysed by ornithine carbamoyltransferase: argF (FOC84_02690).
2. L-Citrulline + L-Aspartate => N-(L-Arginino)succinate. ATP + L-Citrulline + L-Aspartate <=> AMP + Diphosphate + N-(L-Arginino)succinate (R01954, EC 6.3.4.5). Catalysed by argininosuccinate synthase: argG (FOC84_02735).
3. N-(L-Arginino)succinate => L-Arginine + Fumarate. N-(L-Arginino)succinate <=> Fumarate + L-Arginine (R01086, EC 4.3.2.1). Catalysed by argininosuccinate lyase: FOC84_17020, argH (FOC84_32545).

Methionine biosynthesis, aspartate => homoserine => methionine (module M00017, partly present):
1. L-Aspartate => 4-Phospho-L-aspartate. Reaction R00480 (FOC84_23140), as in step 1 of module M00016.
2. 4-Phospho-L-aspartate => L-Aspartate 4-semialdehyde. Reaction R02291 (asd), as in step 2 of module M00016.
3. L-Aspartate 4-semialdehyde => L-Homoserine. Reaction R01773 (FOC84_03065), as in step 3 of module M00018. Alternatively: Reaction R01775 (FOC84_03065), as in step 3 of module M00018.
4. L-Homoserine => O-Succinyl-L-homoserine. Succinyl-CoA + L-Homoserine <=> CoA + O-Succinyl-L-homoserine (R01777, EC 2.3.1.46). Catalysed by homoserine O-acetyltransferase/O-succinyltransferase: FOC84_05225, FOC84_10120.
5. O-Succinyl-L-homoserine => L-Cystathionine. Reaction R03260. No gene is listed for this step.
6. From the product of step 3: L-Homoserine => O-Phospho-L-homoserine. Reaction R01771 (FOC84_01855), as in step 4 of module M00018.
7. O-Phospho-L-homoserine => L-Cystathionine. Reaction R13363. No gene is listed for this step.
8. L-Cystathionine => L-Homocysteine. L-Cystathionine + H2O <=> L-Homocysteine + Ammonia + Pyruvate (R01286, EC 4.4.1.13). Catalysed by cysteine-S-conjugate beta-lyase: metC (FOC84_12185), metC (FOC84_16415), metC (FOC84_30585).
9. L-Homocysteine => L-Methionine. 5-Methyltetrahydrofolate + L-Homocysteine <=> Tetrahydrofolate + L-Methionine (R00946, EC 2.1.1.13). Catalysed by 5-methyltetrahydrofolate--homocysteine methyltransferase: metH (FOC84_09975). Alternatively: 5-Methyltetrahydropteroyltri-L-glutamate + L-Homocysteine <=> Tetrahydropteroyltri-L-glutamate + L-Methionine (R04405, EC 2.1.1.14). Catalysed by 5-methyltetrahydropteroyltriglutamate--homocysteine methyltransferase: metE (FOC84_03205), FOC84_33015.

Isoleucine biosynthesis, pyruvate => 2-oxobutanoate (module M00535, partly present):
1. Pyruvate => (R)-2-Methylmalate. Reaction R07399. No gene is listed for this step.
2. (R)-2-Methylmalate => 2-Methylmaleate. (R)-2-Methylmalate <=> 2-Methylmaleate + H2O (R03896, EC 4.2.1.35). Catalysed by 3-isopropylmalate/(R)-2-methylmalate dehydratase large subunit: leuC (FOC84_01745), leuC (FOC84_14025), leuC (FOC84_30010), FOC84_32330; 3-isopropylmalate/(R)-2-methylmalate dehydratase small subunit: leuD (FOC84_01740), leuD (FOC84_14030), leuD (FOC84_30015), FOC84_32325.
3. 2-Methylmaleate => D-erythro-3-Methylmalate. 2-Methylmaleate + H2O <=> D-erythro-3-Methylmalate (R03898, EC 4.2.1.35). Catalysed by 3-isopropylmalate/(R)-2-methylmalate dehydratase large subunit: leuC, FOC84_32330; 3-isopropylmalate/(R)-2-methylmalate dehydratase small subunit: leuD, FOC84_32325.
4. D-erythro-3-Methylmalate => 2-Oxobutanoate. 2-Oxobutanoate + CO2 + NADH + H+ <=> D-erythro-3-Methylmalate + NAD+ (R00994, EC 1.1.1.85). Catalysed by 3-isopropylmalate dehydrogenase: leuB (FOC84_01735), FOC84_26090.

Further reactions:
N-Acetyl-L-citrulline => L-Citrulline. N-Acetyl-L-citrulline + H2O <=> Acetate + L-Citrulline (R09107, EC 3.5.1.16). Catalysed by acetylornithine deacetylase: argE.
L-Threonine => 2-Oxobutanoate. L-Threonine <=> 2-Oxobutanoate + Ammonia (R00996, EC 4.3.1.19). Catalysed by threonine dehydratase: FOC84_06560, FOC84_12765, ilvA (FOC84_14585), ilvA (FOC84_30265); L-serine/L-threonine ammonia-lyase: FOC84_08920.
L-Methionine => S-Adenosyl-L-methionine. Orthophosphate + Diphosphate + S-Adenosyl-L-methionine <=> ATP + L-Methionine + H2O (R00177, EC 2.5.1.6). Catalysed by S-adenosylmethionine synthetase: FOC84_13995.
S-Adenosyl-L-homocysteine => S-Ribosyl-L-homocysteine. S-Adenosyl-L-homocysteine + H2O <=> S-Ribosyl-L-homocysteine + Adenine (R00194, EC 3.2.2.9). Catalysed by adenosylhomocysteine nucleosidase: FOC84_17195.
L-Arginine => L-Ornithine + Urea. L-Arginine + H2O <=> L-Ornithine + Urea (R00551, EC 3.5.3.1). Catalysed by arginase: rocF (FOC84_28970).
D-Fructose 1,6-bisphosphate <=> D-Glyceraldehyde 3-phosphate. D-Fructose 1,6-bisphosphate <=> Glycerone phosphate + D-Glyceraldehyde 3-phosphate (R01068, EC 4.1.2.13). Catalysed by fructose-bisphosphate aldolase, class II: FOC84_20655.
Prephenate => L-Arogenate. Oxaloacetate + L-Arogenate <=> L-Aspartate + Prephenate (R01731, EC 2.6.1.57). Catalysed by aromatic-amino-acid transaminase: FOC84_22570, FOC84_25750.
L-Arogenate => L-Phenylalanine. L-Arogenate <=> L-Phenylalanine + H2O + CO2 (R00691, EC 4.2.1.51). Catalysed by chorismate mutase / prephenate dehydratase: pheA.
L-Serine => O-Acetyl-L-serine. L-Serine + Acetyl-CoA <=> O-Acetyl-L-serine + CoA (R00586, EC 2.3.1.30). Catalysed by serine O-acetyltransferase: FOC84_23495.
D-Ribose 5-phosphate => 5-Phospho-alpha-D-ribose 1-diphosphate. ATP + D-Ribose 5-phosphate <=> AMP + 5-Phospho-alpha-D-ribose 1-diphosphate (R01049, EC 2.7.6.1). Catalysed by ribose-phosphate pyrophosphokinase: FOC84_17855, FOC84_18630.
L-Aspartate 4-semialdehyde => L-2,4-Diaminobutanoate. L-Glutamate + L-Aspartate 4-semialdehyde <=> 2-Oxoglutarate + L-2,4-Diaminobutanoate (R06977, EC 2.6.1.76). Catalysed by diaminobutyrate-2-oxoglutarate transaminase: ectB (FOC84_02200).
3-Methyl-2-oxobutanoic acid => alpha-Isopropylmalate. alpha-Isopropylmalate + CoA <=> Acetyl-CoA + 3-Methyl-2-oxobutanoic acid + H2O (R01213, EC 2.3.3.13). Catalysed by 2-isopropylmalate synthase: leuA (FOC84_12110), FOC84_15750.
alpha-Isopropylmalate => (2R,3S)-3-Isopropylmalate. (2R,3S)-3-Isopropylmalate <=> alpha-Isopropylmalate (R10170, EC 4.2.1.33). Catalysed by 3-isopropylmalate/(R)-2-methylmalate dehydratase large subunit: leuC, FOC84_32330; 3-isopropylmalate/(R)-2-methylmalate dehydratase small subunit: leuD, FOC84_32325.
(2R,3S)-3-Isopropylmalate => 4-Methyl-2-oxopentanoate. (2R,3S)-3-Isopropylmalate + NAD+ <=> 4-Methyl-2-oxopentanoate + CO2 + NADH + H+ (R10052, EC 1.1.1.85). Catalysed by 3-isopropylmalate dehydrogenase: leuB, FOC84_26090.
L-Aspartate <=> Oxaloacetate. L-Aspartate + 2-Oxoglutarate <=> Oxaloacetate + L-Glutamate (R00355, EC 2.6.1.1). Catalysed by aspartate aminotransferase: FOC84_18325.
L-Aspartate => L-Alanine. L-Aspartate <=> L-Alanine + CO2 (R00397, EC 4.1.1.12). Catalysed by aspartate 4-decarboxylase: FOC84_03915.
L-Aspartate => L-Asparagine. ATP + L-Aspartate + L-Glutamine + H2O <=> AMP + Diphosphate + L-Asparagine + L-Glutamate (R00578, EC 6.3.5.4). Catalysed by asparagine synthase (glutamine-hydrolysing): asnB (FOC84_17730).
L-Glutamate => L-Glutamine. ATP + L-Glutamate + Ammonia <=> ADP + Orthophosphate + L-Glutamine (R00253, EC 6.3.1.2). Catalysed by glutamine synthetase: FOC84_00210, FOC84_13060.
L-Glutamine => L-Glutamate. 2 L-Glutamate + NADP+ <=> L-Glutamine + 2-Oxoglutarate + NADPH + H+ (R00114, EC 1.4.1.13). Catalysed by glutamate synthase (NADPH) large chain: FOC84_11765; glutamate synthase (NADPH) small chain: FOC84_11770.
L-Threonine <=> Glycine. L-Threonine <=> Glycine + Acetaldehyde (R00751, EC 4.1.2.48). Catalysed by threonine aldolase: ltaE (FOC84_04675), FOC84_12640.
Glycine <=> L-Serine. 5,10-Methylenetetrahydrofolate + Glycine + H2O <=> Tetrahydrofolate + L-Serine (R00945, EC 2.1.2.1). Catalysed by glycine hydroxymethyltransferase: FOC84_09170, FOC84_16975.
L-Serine => Pyruvate. L-Serine <=> Pyruvate + Ammonia (R00220, EC 4.3.1.17, 4.3.1.19). Catalysed by L-serine dehydratase: FOC84_03515; threonine dehydratase: FOC84_06560, FOC84_12765, ilvA; L-serine/L-threonine ammonia-lyase: FOC84_08920.
L-Ornithine => L-Proline. L-Ornithine <=> L-Proline + Ammonia (R00671, EC 4.3.1.12). Catalysed by ornithine cyclodeaminase: FOC84_11495.
(S)-1-Pyrroline-5-carboxylate => L-Proline. L-Proline + NAD+ <=> (S)-1-Pyrroline-5-carboxylate + NADH + H+ (R01248, EC 1.5.1.2). Catalysed by pyrroline-5-carboxylate reductase: FOC84_28845.
O-Acetyl-L-serine => S-Sulfo-L-cysteine. O-Acetyl-L-serine + Thiosulfate <=> S-Sulfo-L-cysteine + Acetate (R03132, EC 2.5.1.144). Catalysed by S-sulfo-L-cysteine synthase (O-acetyl-L-serine-dependent): cysM (FOC84_03960).
L-Histidinol => L-Histidine. L-Histidinol + 2 NAD+ + H2O <=> L-Histidine + 2 NADH + 2 H+ (R01158, EC 1.1.1.23). Catalysed by histidinol dehydrogenase: hisD.
L-Leucine <=> 4-Methyl-2-oxopentanoate. L-Leucine + 2-Oxoglutarate <=> 4-Methyl-2-oxopentanoate + L-Glutamate (R01090, EC 2.6.1.42). Catalysed by branched-chain amino acid aminotransferase: FOC84_05050, FOC84_07340.

Modules complete in this genome:
Valine/isoleucine biosynthesis, pyruvate => valine / 2-oxobutanoate => isoleucine (M00019)
Serine biosynthesis, glycerate-3P => serine (M00020)
Shikimate pathway, phosphoenolpyruvate + erythrose-4P => chorismate (M00022)
Tryptophan biosynthesis, chorismate => tryptophan (M00023)
Phenylalanine biosynthesis, chorismate => phenylpyruvate => phenylalanine (M00024)
Tyrosine biosynthesis, chorismate => HPP => tyrosine (M00025)
Histidine biosynthesis, PRPP => histidine (M00026)
Ornithine biosynthesis, glutamate => ornithine (M00028)
Ectoine biosynthesis, aspartate => ectoine (M00033)
Citrate cycle, first carbon oxidation, oxaloacetate => 2-oxoglutarate (M00010)
Glycolysis, core module involving three-carbon compounds (M00002)
PRPP biosynthesis, ribose-5P => PRPP (M00005)
Pentose phosphate pathway, non-oxidative phase, fructose-6P => ribose-5P (M00007)
Proline biosynthesis, glutamate => proline (M00015)
Lysine biosynthesis, succinyl-DAP pathway, aspartate => lysine (M00016)
Threonine biosynthesis, aspartate => homoserine => threonine (M00018)
Isoleucine biosynthesis, threonine => 2-oxobutanoate => isoleucine (M00570)
Leucine biosynthesis, 2-oxoisovalerate => 2-oxoisocaproate (M00432)
Arginine biosynthesis, ornithine => arginine (M00844)
